Enterobacter_cloacae (RamanLab/Metabolic-Modelling-of-the-ISS-Microbiome): Folate biosynthesis
Organism: Enterobacter cloacae
7 reactions and 4 genes.
The model file names no subsystems; reactions are grouped by the subsystem or pathway that their identifiers have in BiGG, VMH, KEGG or MetaCyc, so a group may be only a fragment of its pathway.

reaction | equation | compartment | EC | gene rule | PMID
chorismate:L-glutamine aminotransferase | L-Glutamine + Chorismate <=> L-Glutamate + ADC | cytosol | 2.6.1.85 | B1H42_02245 or B1H42_02975 | -
7,8-dihydropteroate:L-glutamate ligase (ADP-forming) | ATP + L-Glutamate + Dihydropteroate => ADP + Phosphate + H+ + Dihydrofolate | cytosol | 6.3.2.12, 6.3.2.17 | B1H42_05605 | -
Tetrahydrofolate:L-glutamate gamma-ligase (ADP-forming) | ATP + L-Glutamate + Tetrahydrofolate => ADP + Phosphate + H+ + THF-L-glutamate | cytosol | 6.3.2.17 | B1H42_05605 | -
GTP 8,9-hydrolase | H2O + GTP => Formamidopyrimidine nucleoside triphosphate | cytosol | 3.5.4.16 | B1H42_04970 | -
formamidopyrimidine nucleoside triphosphate amidohydrolase | H2O + Formamidopyrimidine nucleoside triphosphate <=> Formate + H+ + 2,5-Diaminopyrimidine nucleoside triphosphate | cytosol | 3.5.4.16 | B1H42_04970 | -
2,5-Diaminopyrimidine nucleoside triphosphate mutase | 2,5-Diaminopyrimidine nucleoside triphosphate <=> 2,5-Diamino-6-(5'-triphosphoryl-3',4'-trihydroxy-2'-oxopentyl)- amino-4-oxopyrimidine | cytosol | 3.5.4.16 | B1H42_04970 | -
2-Amino-4-hydroxy-6-(erythro-1,2,3-trihydroxypropyl) dihydropteridine triphosphate hydrolase | 2,5-Diamino-6-(5'-triphosphoryl-3',4'-trihydroxy-2'-oxopentyl)- amino-4-oxopyrimidine => H2O + 7,8-Dihydroneopterin 3'-triphosphate | cytosol | 3.5.4.16 | B1H42_04970 | -

Genes: B1H42_04970, B1H42_02245, B1H42_02975, B1H42_05605